Stickland Reaction in an organism or community that the file does not name
Subsystem of SRR9205656.asm1 (Gibbons-Lab/2021_microbiome_course_data), a genome-scale metabolic model of an organism or community that the file does not name. It holds 3 reactions and 2 genes.
The model file names no subsystems; reactions are grouped by the subsystem or pathway that their identifiers have in BiGG, VMH, KEGG or MetaCyc, so a group may be only a fragment of its pathway.

reaction | equation | compartment | EC | gene rule | PMID
ILETA2: Branched-chain-amino-acid transaminase | (S)-3-Methyl-2-oxopentanoate + L-Glutamate <-> 2-Oxoglutarate + L-Isoleucine | cytosol | - | k141_31_59 | -
OIVD2E | (S)-3-Methyl-2-oxopentanoate + CoA + 4 H+ + NAD+ -> CO2 + 2-methylbutanoyl-CoA + NADH | cytosol | - | - | -
VOR2bE | 3-Methyl-2-oxobutanoate + CoA + Oxidized ferredoxin -> CO2 + Reduced ferredoxin + H+ + Isobutyryl-CoA | cytosol | - | k141_28_49 | -

Genes: k141_31_59, k141_28_49